One subsystem of SRR9205770.asm1 (Gibbons-Lab/2021_microbiome_course_data), a genome-scale metabolic model of an organism or community that the file does not name: 44 reactions and 7 genes.
The model file names no subsystems; reactions are grouped by the subsystem or pathway that their identifiers have in BiGG, VMH, KEGG or MetaCyc, so a group may be only a fragment of its pathway.

reaction | equation | compartment | EC | gene rule | PMID
2 5 diketo D gluconate transport via diffusion  extracellular to periplasm | 2,5-diketo-D-gluconate [extracellular space] <-> 2,5-diketo-D-gluconate [periplasm] | several | - | - | -
Ketogluconate transport via diffusion  extracellular to periplasm | 2-Dehydro-D-gluconate [extracellular space] <-> 2-Dehydro-D-gluconate [periplasm] | several | - | - | -
3-methylbutanoic acid transport via diffusion (extracellular to periplasm) | 3-Methylbutanoic acid [extracellular space] <-> 3-Methylbutanoic acid [periplasm] | several | - | - | -
4 Oxopentanoate transport via diffusion | 4 Oxopentanoate [extracellular space] <-> 4 Oxopentanoate [periplasm] | several | - | - | -
Ampicilin transport  extracellular | Ampicillin [extracellular space] <-> Ampicillin [periplasm] | several | - | - | -
L Carnosine transport via diffusion  extracellular to periplasm | L-Carnosine [extracellular space] <-> L-Carnosine [periplasm] | several | - | - | -
Chloramphenicol transport via TolC system | Chloramphenicol [periplasm] + H+ [periplasm] -> Chloramphenicol [extracellular space] + H+ [cytosol] | several | - | k141_17_8 or (k141_105_349 and k141_67_273) or (k141_114_46 and k141_67_273) or (k141_105_349 and k141_114_47 and k141_67_273) | -
Co transport via diffusion (extracellular to periplasm) | Carbon monoxide [extracellular space] <-> Carbon monoxide [periplasm] | several | - | none (spontaneous) | -
Doxorubicin transport via TolC system | Doxorubicin [periplasm] + H+ [periplasm] -> Doxorubicin [extracellular space] + H+ [cytosol] | several | - | (k141_105_349 and k141_67_273) or (k141_114_46 and k141_67_273) | -
Ferric-dicitrate transport via ton system (extracellular) | Fe(III)dicitrate [extracellular space] + H+ [periplasm] -> Fe(III)dicitrate [periplasm] + H+ [cytosol] | several | - | k141_105_401 | -
Fe-enterobactin transport via ton system (extracellular) | Fe-enterobactin [extracellular space] + H+ [periplasm] -> Fe-enterobactin [periplasm] + H+ [cytosol] | several | - | k141_11_35 | -
Fusidic acid transport via TolC system | Fusidic acid [periplasm] + H+ [periplasm] -> Fusidic acid [extracellular space] + H+ [cytosol] | several | - | (k141_105_349 and k141_67_273) or (k141_114_46 and k141_67_273) | -
Bicarbonate transport via diffusion (extracellular to periplasm) | Bicarbonate [extracellular space] <-> Bicarbonate [periplasm] | several | - | - | -
Heptanoate transport via diffusion  extracellular to periplasm | Heptanoate [extracellular space] -> Heptanoate [periplasm] | several | - | - | -
Indole 3 acetate transport  exterior | Indole 3 acetate [periplasm] <-> Indole 3 acetate [extracellular space] | several | - | - | -
Maltohexaose transport via diffusion (extracellular to periplasm) irreversible | Maltohexaose [extracellular space] -> Maltohexaose [periplasm] | several | - | - | -
MaltoseMaltotriose transport via diffusion (extracellular to periplasm) irreversible | Maltose [extracellular space] -> Maltose [periplasm] | several | - | - | -
M xylene  outer membrane porin transport | M-Xylene [extracellular space] <-> M-Xylene [periplasm] | several | - | - | -
Nitrogen exchange, diffusion (extra-organism to periplasm) | Nitrogen [extracellular space] <-> Nitrogen [periplasm] | several | - | - | -
Phenylethanol transport difusion | Phenylethyl alcohol [extracellular space] <-> Phenylethyl alcohol [periplasm] | several | - | - | -
1  Phenyldecanoic acid transport via diffusion  extracellular to periplasm | 10 Phenyldecanoic acid [extracellular space] -> 10 Phenyldecanoic acid [periplasm] | several | - | - | -
7 Phenylheptanoic acid transport via diffusion  extracellular to periplasm | 7 Phenylheptanoic acid [extracellular space] -> 7 Phenylheptanoic acid [periplasm] | several | - | - | -
6 Phenylhexanoic transport via diffusion  extracellular to periplasm | 6 Phenylhexanoic acid [extracellular space] -> 6 Phenylhexanoic acid [periplasm] | several | - | - | -
9 Phenylnonanoic acid transport via diffusion  extracellular to periplasm | 9 Phenylnonanoic acid [extracellular space] -> 9 Phenylnonanoic acid [periplasm] | several | - | - | -
8 Phenyloctanoic acid transport via diffusion  extracellular to periplasm | 8 Phenyloctanoic acid [extracellular space] -> 8 Phenyloctanoic acid [periplasm] | several | - | - | -
5 Phenylvaleric acid transport via diffusion  extracellular to periplasm | 5 phenylvaleric acid [extracellular space] -> 5 phenylvaleric acid [periplasm] | several | - | - | -
Pentanoate transport via diffusion (extracellular to periplasm) | Pentanoate [extracellular space] <-> Pentanoate [periplasm] | several | - | - | -
P xylene  outer membrane porin transport | P-methyltoluene [extracellular space] <-> P-methyltoluene [periplasm] | several | - | - | -
R 3 Hydroxy acid transport diffusion C70  extracellular to periplasm | 3 hydroxyheptanoic acid [periplasm] <-> 3 hydroxyheptanoic acid [extracellular space] | several | - | - | -
R 3 Hydroxyphenyl acid transport diffusion C100  extracellularperiplasm | 3 Hydroxy 10 phenyldecanoic acid [periplasm] <-> 3 Hydroxy 10 phenyldecanoic acid [extracellular space] | several | - | - | -
R 3 Hydroxyphenyl acid transport diffusion C50  extracellularperiplasm | 3 Hydroxy 5 phenylpentanoic acic [periplasm] <-> 3 Hydroxy 5 phenylpentanoic acic [extracellular space] | several | - | - | -
R 3 Hydroxyphenyl acid transport diffusion C60  extracellularperiplasm | 3 Hydroxy 6 phenylhexanoic acid [periplasm] <-> 3 Hydroxy 6 phenylhexanoic acid [extracellular space] | several | - | - | -
R 3 Hydroxyphenyl acid transport diffusion C70  extracellularperiplasm | 3 Hydroxy 7 phenylheptanoic acid [periplasm] <-> 3 Hydroxy 7 phenylheptanoic acid [extracellular space] | several | - | - | -
R 3 Hydroxyphenyl acid transport diffusion C80  extracellularperiplasm | 3 Hydroxy 8 phenyloctanoic acid [periplasm] <-> 3 Hydroxy 8 phenyloctanoic acid [extracellular space] | several | - | - | -
R 3 Hydroxyphenyl acid transport diffusion C90  extracellularperiplasm | 3 Hydroxy 9 phenylnonanoic acid [periplasm] <-> 3 Hydroxy 9 phenylnonanoic acid [extracellular space] | several | - | - | -
Salmochelin S4 Fe III transport via ton system extracellular | H+ [periplasm] + Salmochelin-S4-Fe-III [extracellular space] -> H+ [cytosol] + Salmochelin-S4-Fe-III [periplasm] | several | - | k141_11_35 | -
Siroheme ton dependend transport system  extracellular to periplasm | H+ [periplasm] + Siroheme [extracellular space] -> H+ [cytosol] + Siroheme [periplasm] | several | - | k141_11_35 | -
Trinitrotoluene transport via diffusion  extracellular to periplasm  irreversible | 2 4 6 Trinitrotoluene [extracellular space] -> 2 4 6 Trinitrotoluene [periplasm] | several | - | - | -
Toluene  outer membrane porin transport | Toluene [extracellular space] <-> Toluene [periplasm] | several | - | - | -
Tetracycline transport via TolC system | H+ [periplasm] + Tetracycline [periplasm] -> H+ [cytosol] + Tetracycline [extracellular space] | several | - | k141_17_8 or (k141_105_349 and k141_67_273) or (k141_114_46 and k141_67_273) or (k141_105_349 and k141_114_47 and k141_67_273) | -
Novobiocin transport via diffusion (extracellular to periplasm) | Novobiocin [extracellular space] <-> Novobiocin [periplasm] | several | - | none (spontaneous) | -
Novobiocin transport via TolC system | H+ [periplasm] + Novobiocin [periplasm] -> H+ [cytosol] + Novobiocin [extracellular space] | several | - | (k141_105_349 and k141_67_273) or (k141_114_46 and k141_67_273) | -
Protoheme transport irreversible out via diffusion (periplasm to extracellular) | Protoheme [periplasm] -> Protoheme [extracellular space] | several | - | - | -
Heme ton dependend transport system  extracellular to periplasm | H+ [periplasm] + Protoheme [extracellular space] -> H+ [cytosol] + Protoheme [periplasm] | several | - | k141_11_35 | -

Subsystem: Transport, Outer Membrane